Biosynthesis of cofactors - Dickeya fangzhongdai DSM 101947 (part 1 of 2)
KEGG pathway dfn01240
Organism: Dickeya fangzhongdai DSM 101947 (Prokaryotes > Bacteria > Enterobacteria > Dickeya)
Projected from a reference pathway through KEGG orthologs, so not all of it need apply to this organism.
Class: Pathway map

[Heme biosynthesis, plants and bacteria, glutamate => heme (module M00121, complete in this genome)]
(1) L-Glutamate => L-Glutamyl-tRNA(Glu). tRNA(Glu) + L-Glutamate + ATP <=> L-Glutamyl-tRNA(Glu) + Diphosphate + AMP (R05578, EC 6.1.1.17). Catalysed by glutamyl-tRNA synthetase: gltX (CVE23_16655).
(2) L-Glutamyl-tRNA(Glu) => (S)-4-Amino-5-oxopentanoate. L-Glutamyl-tRNA(Glu) + NADPH + H+ <=> (S)-4-Amino-5-oxopentanoate + tRNA(Glu) + NADP+ (R04109, EC 1.2.1.70). Catalysed by glutamyl-tRNA reductase: CVE23_11520.
(3) (S)-4-Amino-5-oxopentanoate => 5-Aminolevulinate. 5-Aminolevulinate <=> (S)-4-Amino-5-oxopentanoate (R02272, EC 5.4.3.8). Catalysed by glutamate-1-semialdehyde 2,1-aminomutase: hemL (CVE23_16740).
(4) 5-Aminolevulinate => Porphobilinogen. 2 5-Aminolevulinate <=> Porphobilinogen + 2 H2O (R00036, EC 4.2.1.24). Catalysed by porphobilinogen synthase: CVE23_01020.
(5) Porphobilinogen => Hydroxymethylbilane. 4 Porphobilinogen + H2O <=> Hydroxymethylbilane + 4 Ammonia (R00084, EC 2.5.1.61). Catalysed by hydroxymethylbilane synthase: CVE23_20895.
(6) Hydroxymethylbilane => Uroporphyrinogen III. Hydroxymethylbilane <=> Uroporphyrinogen III + H2O (R03165, EC 4.2.1.75). Catalysed by uroporphyrinogen-III synthase: CVE23_20900.
(7) Uroporphyrinogen III => Coproporphyrinogen III. Uroporphyrinogen III <=> Coproporphyrinogen III + 4 CO2 (R03197, EC 4.1.1.37). Catalysed by uroporphyrinogen decarboxylase: CVE23_01285.
(8) Coproporphyrinogen III => Protoporphyrinogen IX. Coproporphyrinogen III + Oxygen <=> Protoporphyrinogen IX + 2 CO2 + 2 H2O (R03220, EC 1.3.3.3). Catalysed by coproporphyrinogen III oxidase: CVE23_04465. Alternatively: Coproporphyrinogen III + 2 S-Adenosyl-L-methionine <=> Protoporphyrinogen IX + 2 CO2 + 2 L-Methionine + 2 5'-Deoxyadenosine (R06895, EC 1.3.98.3). Catalysed by oxygen-independent coproporphyrinogen III oxidase: hemN (CVE23_22120).
(9) Protoporphyrinogen IX => Protoporphyrin. Protoporphyrinogen IX + 3 Quinone <=> Protoporphyrin + 3 Hydroquinone (R09489, EC 1.3.5.3). Catalysed by menaquinone-dependent protoporphyrinogen oxidase: CVE23_01080.
(10) Protoporphyrin => Heme. Protoporphyrin + Fe2+ <=> Heme + 2 H+ (R00310, EC 4.98.1.1). Catalysed by protoporphyrin/coproporphyrin ferrochelatase: CVE23_06180.

[Pimeloyl-ACP biosynthesis, BioC-BioH pathway, malonyl-ACP => pimeloyl-ACP (module M00572, complete in this genome)]
(1) Malonyl-[acyl-carrier protein] => Malonyl-[acp] methyl ester. S-Adenosyl-L-methionine + Malonyl-[acyl-carrier protein] <=> S-Adenosyl-L-homocysteine + Malonyl-[acp] methyl ester (R09543, EC 2.1.1.197). Catalysed by malonyl-CoA O-methyltransferase: bioC (CVE23_08985).
(2) Malonyl-[acp] methyl ester => 3-Ketoglutaryl-[acp] methyl ester. Malonyl-[acp] methyl ester + Malonyl-[acyl-carrier protein] <=> 3-Ketoglutaryl-[acp] methyl ester + CO2 + Acyl-carrier protein (R10115, EC 2.3.1.179, 2.3.1.41). Catalysed by 3-oxoacyl-[acyl-carrier-protein] synthase I: CVE23_14915; 3-oxoacyl-[acyl-carrier-protein] synthase II: fabF (CVE23_13855).
(3) 3-Ketoglutaryl-[acp] methyl ester => 3-Hydroxyglutaryl-[acp] methyl ester. 3-Ketoglutaryl-[acp] methyl ester + NADPH + H+ <=> 3-Hydroxyglutaryl-[acp] methyl ester + NADP+ (R10116, EC 1.1.1.100). Catalysed by 3-oxoacyl-[acyl-carrier protein] reductase: CVE23_07285, CVE23_07710, CVE23_13865.
(4) 3-Hydroxyglutaryl-[acp] methyl ester => Enoylglutaryl-[acp] methyl ester. 3-Hydroxyglutaryl-[acp] methyl ester <=> Enoylglutaryl-[acp] methyl ester + H2O (R10117, EC 4.2.1.59). Catalysed by 3-hydroxyacyl-[acyl-carrier-protein] dehydratase: fabZ (CVE23_05435).
(5) Enoylglutaryl-[acp] methyl ester => Glutaryl-[acp] methyl ester. Enoylglutaryl-[acp] methyl ester + NADPH + H+ <=> Glutaryl-[acp] methyl ester + NADP+ (R10118, EC 1.3.1.10). Catalysed by enoyl-[acyl-carrier protein] reductase I: CVE23_13125.
(6) Glutaryl-[acp] methyl ester => 3-Ketopimeloyl-[acp] methyl ester. Glutaryl-[acp] methyl ester + Malonyl-[acyl-carrier protein] <=> 3-Ketopimeloyl-[acp] methyl ester + CO2 + Acyl-carrier protein (R10119, EC 2.3.1.179, 2.3.1.41). Catalysed by 3-oxoacyl-[acyl-carrier-protein] synthase I: CVE23_14915; 3-oxoacyl-[acyl-carrier-protein] synthase II: fabF.
(7) 3-Ketopimeloyl-[acp] methyl ester => 3-Hydroxypimeloyl-[acp] methyl ester. 3-Ketopimeloyl-[acp] methyl ester + NADPH + H+ <=> 3-Hydroxypimeloyl-[acp] methyl ester + NADP+ (R10120, EC 1.1.1.100). Catalysed by 3-oxoacyl-[acyl-carrier protein] reductase: CVE23_07285, CVE23_07710, CVE23_13865.
(8) 3-Hydroxypimeloyl-[acp] methyl ester => Enoylpimeloyl-[acp] methyl ester. 3-Hydroxypimeloyl-[acp] methyl ester <=> Enoylpimeloyl-[acp] methyl ester + H2O (R10121, EC 4.2.1.59). Catalysed by 3-hydroxyacyl-[acyl-carrier-protein] dehydratase: fabZ.
(9) Enoylpimeloyl-[acp] methyl ester => Pimeloyl-[acyl-carrier protein] methyl ester. Enoylpimeloyl-[acp] methyl ester + NADPH + H+ <=> Pimeloyl-[acyl-carrier protein] methyl ester + NADP+ (R10122, EC 1.3.1.10). Catalysed by enoyl-[acyl-carrier protein] reductase I: CVE23_13125.
(10) Pimeloyl-[acyl-carrier protein] methyl ester => Pimeloyl-[acyl-carrier protein]. Pimeloyl-[acyl-carrier protein] methyl ester + H2O <=> Pimeloyl-[acyl-carrier protein] + Methanol (R09725, EC 3.1.1.85). Catalysed by pimeloyl-[acyl-carrier protein] methyl ester esterase: bioH (CVE23_20620).

[Riboflavin biosynthesis, plants and bacteria, GTP => riboflavin/FMN/FAD (module M00125, complete in this genome)]
(1) GTP => 2,5-Diamino-6-(5-phospho-D-ribosylamino)pyrimidin-4(3H)-one. GTP + 4 H2O <=> Formate + 2,5-Diamino-6-(5-phospho-D-ribosylamino)pyrimidin-4(3H)-one + 2 Orthophosphate (R00425, EC 3.5.4.25). Catalysed by GTP cyclohydrolase II: ribA (CVE23_13205).
(2) 2,5-Diamino-6-(5-phospho-D-ribosylamino)pyrimidin-4(3H)-one => 5-Amino-6-(5'-phosphoribosylamino)uracil. 2,5-Diamino-6-(5-phospho-D-ribosylamino)pyrimidin-4(3H)-one + H2O <=> 5-Amino-6-(5'-phosphoribosylamino)uracil + Ammonia (R03459, EC 3.5.4.26). Catalysed by diaminohydroxyphosphoribosylaminopyrimidine deaminase / 5-amino-6-(5-phosphoribosylamino)uracil reductase: ribD (CVE23_05870).
(3) 5-Amino-6-(5'-phosphoribosylamino)uracil => 5-Amino-6-(5'-phospho-D-ribitylamino)uracil. 5-Amino-6-(5'-phospho-D-ribitylamino)uracil + NADP+ <=> 5-Amino-6-(5'-phosphoribosylamino)uracil + NADPH + H+ (R03458, EC 1.1.1.193). Catalysed by diaminohydroxyphosphoribosylaminopyrimidine deaminase / 5-amino-6-(5-phosphoribosylamino)uracil reductase: ribD.
(4) 5-Amino-6-(5'-phospho-D-ribitylamino)uracil => 5-Amino-6-(1-D-ribitylamino)uracil. 5-Amino-6-(5'-phospho-D-ribitylamino)uracil + H2O <=> 5-Amino-6-(1-D-ribitylamino)uracil + Orthophosphate (R07280, EC 3.1.3.104). Catalysed by FMN hydrolase / 5-amino-6-(5-phospho-D-ribitylamino)uracil phosphatase: CVE23_20860.
(5) New starting compound: D-Ribulose 5-phosphate => L-3,4-Dihydroxybutan-2-one 4-phosphate. D-Ribulose 5-phosphate <=> L-3,4-Dihydroxybutan-2-one 4-phosphate + Formate (R07281, EC 4.1.99.12). Catalysed by 3,4-dihydroxy 2-butanone 4-phosphate synthase: ribB (CVE23_04665).
(6) 5-Amino-6-(1-D-ribitylamino)uracil + L-3,4-Dihydroxybutan-2-one 4-phosphate => 6,7-Dimethyl-8-(D-ribityl)lumazine. 5-Amino-6-(1-D-ribitylamino)uracil + L-3,4-Dihydroxybutan-2-one 4-phosphate <=> 6,7-Dimethyl-8-(D-ribityl)lumazine + 2 H2O + Orthophosphate (R04457, EC 2.5.1.78). Catalysed by 6,7-dimethyl-8-ribityllumazine synthase: CVE23_05875.
(7) 6,7-Dimethyl-8-(D-ribityl)lumazine => Riboflavin. 2 6,7-Dimethyl-8-(D-ribityl)lumazine <=> Riboflavin + 5-Amino-6-(1-D-ribitylamino)uracil (R00066, EC 2.5.1.9). Catalysed by riboflavin synthase: CVE23_13300.
(8) Riboflavin => FMN. ATP + Riboflavin <=> ADP + FMN (R00549, EC 2.7.1.26). Catalysed by riboflavin kinase / FMN adenylyltransferase: CVE23_19190.
(9) FMN => FAD. ATP + FMN <=> Diphosphate + FAD (R00161, EC 2.7.7.2). Catalysed by riboflavin kinase / FMN adenylyltransferase: CVE23_19190.

[Menaquinone biosynthesis, chorismate (+ polyprenyl-PP) => menaquinol (module M00116, complete in this genome)]
(1) Chorismate <=> Isochorismate (R01717, EC 5.4.4.2). Catalysed by menaquinone-specific isochorismate synthase: CVE23_06290.
(2) Isochorismate => 2-Succinyl-5-enolpyruvyl-6-hydroxy-3-cyclohexene-1-carboxylate. Isochorismate + 2-Oxoglutarate <=> 2-Succinyl-5-enolpyruvyl-6-hydroxy-3-cyclohexene-1-carboxylate + CO2 (R08165, EC 2.2.1.9). Catalysed by 2-succinyl-5-enolpyruvyl-6-hydroxy-3-cyclohexene-1-carboxylate synthase: CVE23_06295.
(3) 2-Succinyl-5-enolpyruvyl-6-hydroxy-3-cyclohexene-1-carboxylate => (1R,6R)-6-Hydroxy-2-succinylcyclohexa-2,4-diene-1-carboxylate. 2-Succinyl-5-enolpyruvyl-6-hydroxy-3-cyclohexene-1-carboxylate <=> (1R,6R)-6-Hydroxy-2-succinylcyclohexa-2,4-diene-1-carboxylate + Pyruvate (R08166, EC 4.2.99.20). Catalysed by 2-succinyl-6-hydroxy-2,4-cyclohexadiene-1-carboxylate synthase: CVE23_06300.
(4) (1R,6R)-6-Hydroxy-2-succinylcyclohexa-2,4-diene-1-carboxylate => 2-Succinylbenzoate. 2-Succinylbenzoate + H2O <=> (1R,6R)-6-Hydroxy-2-succinylcyclohexa-2,4-diene-1-carboxylate (R04031, EC 4.2.1.113). Catalysed by o-succinylbenzoate synthase: menC (CVE23_04335), CVE23_06310.
(5) 2-Succinylbenzoate => 2-Succinylbenzoyl-CoA. ATP + 2-Succinylbenzoate + CoA <=> AMP + Diphosphate + 2-Succinylbenzoyl-CoA (R04030, EC 6.2.1.26). Catalysed by o-succinylbenzoate---CoA ligase: CVE23_06315.
(6) 2-Succinylbenzoyl-CoA => 1,4-Dihydroxy-2-naphthoyl-CoA. 2-Succinylbenzoyl-CoA <=> 1,4-Dihydroxy-2-naphthoyl-CoA + H2O (R07263, EC 4.1.3.36). Catalysed by naphthoate synthase: CVE23_06305.
(7) 1,4-Dihydroxy-2-naphthoyl-CoA => 1,4-Dihydroxy-2-naphthoate. 1,4-Dihydroxy-2-naphthoyl-CoA + H2O <=> 1,4-Dihydroxy-2-naphthoate + CoA (R07262, EC 3.1.2.28). Catalysed by 1,4-dihydroxy-2-naphthoyl-CoA hydrolase: CVE23_13525, CVE23_15135.
(8) 1,4-Dihydroxy-2-naphthoate + all-trans-Polyprenyl diphosphate => Demethylmenaquinol. all-trans-Polyprenyl diphosphate + 1,4-Dihydroxy-2-naphthoate <=> Demethylmenaquinol + Diphosphate + CO2 (R10757, EC 2.5.1.74). Catalysed by 1,4-dihydroxy-2-naphthoate polyprenyltransferase: CVE23_21280.
(9) Demethylmenaquinol => Menaquinol. Demethylmenaquinol + S-Adenosyl-L-methionine <=> Menaquinol + S-Adenosyl-L-homocysteine (R09736, EC 2.1.1.163). Catalysed by demethylmenaquinone methyltransferase / 2-methoxy-6-polyprenyl-1,4-benzoquinol methylase: CVE23_00985.

[Ubiquinone biosynthesis, prokaryotes, chorismate (+ polyprenyl-PP) => ubiquinol (module M00117, complete in this genome)]
(1) Chorismate <=> 4-Hydroxybenzoate. 4-Hydroxybenzoate + Pyruvate <=> Chorismate (R01302, EC 4.1.3.40). Catalysed by chorismate lyase: CVE23_03270.
(2) 4-Hydroxybenzoate + all-trans-Polyprenyl diphosphate => 4-Hydroxy-3-polyprenylbenzoate. all-trans-Polyprenyl diphosphate + 4-Hydroxybenzoate <=> 4-Hydroxy-3-polyprenylbenzoate + Diphosphate (R05000, EC 2.5.1.39). Catalysed by 4-hydroxybenzoate polyprenyltransferase: ubiA (CVE23_03275).
(3) 4-Hydroxy-3-polyprenylbenzoate => 2-Polyprenylphenol. 2-Polyprenylphenol + CO2 <=> 4-Hydroxy-3-polyprenylbenzoate (R04985, EC 4.1.1.98). Catalysed by 4-hydroxy-3-polyprenylbenzoate decarboxylase: CVE23_01030; flavin prenyltransferase: CVE23_14855.
(4) 2-Polyprenylphenol => 2-Polyprenyl-6-hydroxyphenol. 2-Polyprenylphenol + NADPH + H+ + Oxygen <=> 2-Polyprenyl-6-hydroxyphenol + NADP+ + H2O (R08768, EC 1.14.13.240). Catalysed by 2-polyprenylphenol 6-hydroxylase: CVE23_02495.
(5) 2-Polyprenyl-6-hydroxyphenol => 2-Polyprenyl-6-methoxyphenol. 2-Polyprenyl-6-hydroxyphenol + S-Adenosyl-L-methionine <=> 2-Polyprenyl-6-methoxyphenol + S-Adenosyl-L-homocysteine (R08769, EC 2.1.1.222). Catalysed by 2-polyprenyl-6-hydroxyphenyl methylase / 3-demethylubiquinone-9 3-methyltransferase: CVE23_06260.
(6) 2-Polyprenyl-6-methoxyphenol => 2-Methoxy-6-all-trans-polyprenyl-1,4-benzoquinol. 2-Polyprenyl-6-methoxyphenol + Oxygen <=> 2-Methoxy-6-all-trans-polyprenyl-1,4-benzoquinol + H2O (R12658, EC 1.14.13.-). Catalysed by 2-octaprenyl-6-methoxyphenol hydroxylase: CVE23_02500.
(7) 2-Methoxy-6-all-trans-polyprenyl-1,4-benzoquinol => 5-Methoxy-2-methyl-3-(all-trans-polyprenyl)benzene-1,4-diol. S-Adenosyl-L-methionine + 2-Methoxy-6-all-trans-polyprenyl-1,4-benzoquinol <=> S-Adenosyl-L-homocysteine + 5-Methoxy-2-methyl-3-(all-trans-polyprenyl)benzene-1,4-diol (R09737, EC 2.1.1.201). Catalysed by demethylmenaquinone methyltransferase / 2-methoxy-6-polyprenyl-1,4-benzoquinol methylase: CVE23_00985.
(8) 5-Methoxy-2-methyl-3-(all-trans-polyprenyl)benzene-1,4-diol => 3-Demethylubiquinol. 5-Methoxy-2-methyl-3-(all-trans-polyprenyl)benzene-1,4-diol + Reduced acceptor + Oxygen <=> 3-Demethylubiquinol + Acceptor + H2O (R12067, EC 1.14.99.60). Catalysed by 3-demethoxyubiquinol 3-hydroxylase: ubiF (CVE23_06660).
(9) 3-Demethylubiquinol => Ubiquinol. S-Adenosyl-L-methionine + 3-Demethylubiquinol <=> S-Adenosyl-L-homocysteine + Ubiquinol (R12657, EC 2.1.1.64). Catalysed by 2-polyprenyl-6-hydroxyphenyl methylase / 3-demethylubiquinone-9 3-methyltransferase: CVE23_06260.

[Tetrahydrofolate biosynthesis, GTP => THF (module M00126, complete in this genome)]
(1) GTP => Formamidopyrimidine nucleoside triphosphate. GTP + H2O <=> Formamidopyrimidine nucleoside triphosphate (R00428, EC 3.5.4.16). Catalysed by GTP cyclohydrolase IA: CVE23_09760.
(2) Formamidopyrimidine nucleoside triphosphate => 2,5-Diaminopyrimidine nucleoside triphosphate. Formamidopyrimidine nucleoside triphosphate + H2O <=> 2,5-Diaminopyrimidine nucleoside triphosphate + Formate (R05046, EC 3.5.4.16). Catalysed by GTP cyclohydrolase IA: CVE23_09760.
(3) 2,5-Diaminopyrimidine nucleoside triphosphate <=> 2,5-Diamino-6-(5'-triphosphoryl-3',4'-trihydroxy-2'-oxopentyl)-amino-4-oxopyrimidine (R05048, EC 3.5.4.16). Catalysed by GTP cyclohydrolase IA: CVE23_09760.
(4) 2,5-Diamino-6-(5'-triphosphoryl-3',4'-trihydroxy-2'-oxopentyl)-amino-4-oxopyrimidine => 7,8-Dihydroneopterin 3'-triphosphate. 7,8-Dihydroneopterin 3'-triphosphate + H2O <=> 2,5-Diamino-6-(5'-triphosphoryl-3',4'-trihydroxy-2'-oxopentyl)-amino-4-oxopyrimidine (R04639, EC 3.5.4.16). Catalysed by GTP cyclohydrolase IA: CVE23_09760.
(5) 7,8-Dihydroneopterin 3'-triphosphate => Dihydroneopterin phosphate. 7,8-Dihydroneopterin 3'-triphosphate + H2O <=> Dihydroneopterin phosphate + Diphosphate (R04638, EC 3.6.1.67). Catalysed by dihydroneopterin triphosphate diphosphatase: CVE23_10550.
(6) Dihydroneopterin phosphate => 7,8-Dihydroneopterin. Reaction R04621. No gene is listed for this step.
* Alternative to steps 5-6: 7,8-Dihydroneopterin 3'-triphosphate => 7,8-Dihydroneopterin. 7,8-Dihydroneopterin 3'-triphosphate + 3 H2O <=> 7,8-Dihydroneopterin + 3 Orthophosphate (R04620, EC 3.1.3.1). Catalysed by alkaline phosphatase: CVE23_21330.
(7) 7,8-Dihydroneopterin => 6-(Hydroxymethyl)-7,8-dihydropterin. 7,8-Dihydroneopterin <=> Glycolaldehyde + 6-(Hydroxymethyl)-7,8-dihydropterin (R03504, EC 4.1.2.25). Catalysed by 7,8-dihydroneopterin aldolase/epimerase/oxygenase: folB (CVE23_17870).
(8) 6-(Hydroxymethyl)-7,8-dihydropterin => 6-Hydroxymethyl-7,8-dihydropterin diphosphate. ATP + 6-(Hydroxymethyl)-7,8-dihydropterin <=> AMP + 6-Hydroxymethyl-7,8-dihydropterin diphosphate (R03503, EC 2.7.6.3). Catalysed by 2-amino-4-hydroxy-6-hydroxymethyldihydropteridine diphosphokinase: folK (CVE23_16800).
(9) From the product of step 7: 6-(Hydroxymethyl)-7,8-dihydropterin => Dihydropteroate. 6-(Hydroxymethyl)-7,8-dihydropterin + 4-Aminobenzoate <=> Dihydropteroate + H2O (R03066, EC 2.5.1.15). Catalysed by dihydropteroate synthase: CVE23_03570.
(10) From the product of step 8: 6-Hydroxymethyl-7,8-dihydropterin diphosphate => Dihydropteroate. 6-Hydroxymethyl-7,8-dihydropterin diphosphate + 4-Aminobenzoate <=> Diphosphate + Dihydropteroate (R03067, EC 2.5.1.15). Catalysed by dihydropteroate synthase: CVE23_03570.
(11) Dihydropteroate => Dihydrofolate. ATP + Dihydropteroate + L-Glutamate <=> ADP + Orthophosphate + Dihydrofolate (R02237, EC 6.3.2.12, 6.3.2.17). Catalysed by dihydrofolate synthase / folylpolyglutamate synthase: CVE23_14875.
(12) Dihydrofolate <=> Tetrahydrofolate. Tetrahydrofolate + NAD+ <=> Dihydrofolate + NADH + H+ (R00936, EC 1.5.1.3). Catalysed by dihydrofolate reductase: CVE23_19130. Alternatively: Tetrahydrofolate + NADP+ <=> Dihydrofolate + NADPH + H+ (R00939, EC 1.5.1.3). Catalysed by dihydrofolate reductase: CVE23_19130.

[Thiamine biosynthesis, prokaryotes, AIR (+ DXP/tyrosine) => TMP/TPP (module M00127, complete in this genome)]
(1) Sulfur-carrier protein => Adenylyl-[sulfur-carrier protein]. Sulfur-carrier protein + ATP <=> Adenylyl-[sulfur-carrier protein] + Diphosphate (R07459, EC 2.7.7.73). Catalysed by sulfur carrier protein ThiS adenylyltransferase: CVE23_01260.
(2) Adenylyl-[sulfur-carrier protein] => Thiocarboxy-[sulfur-carrier protein]. [Enzyme]-S-sulfanylcysteine + Adenylyl-[sulfur-carrier protein] + Reduced acceptor <=> AMP + Thiocarboxy-[sulfur-carrier protein] + [Enzyme]-cysteine + Acceptor (R07461, EC 2.8.1.4). Catalysed by tRNA uracil 4-sulfurtransferase: CVE23_05910.
(3) New starting compound: L-Tyrosine => Iminoglycine. L-Tyrosine + S-Adenosyl-L-methionine + Reduced acceptor <=> Iminoglycine + 4-Cresol + 5'-Deoxyadenosine + L-Methionine + Acceptor (R10246, EC 4.1.99.19). Catalysed by 2-iminoacetate synthase: CVE23_01245.
(4) 1-Deoxy-D-xylulose 5-phosphate + Iminoglycine + Thiocarboxy-[sulfur-carrier protein] => 2-[(2R,5Z)-2-Carboxy-4-methylthiazol-5(2H)-ylidene]ethyl phosphate. 1-Deoxy-D-xylulose 5-phosphate + Iminoglycine + Thiocarboxy-[sulfur-carrier protein] <=> 2-[(2R,5Z)-2-Carboxy-4-methylthiazol-5(2H)-ylidene]ethyl phosphate + Sulfur-carrier protein + 2 H2O (R10247, EC 2.8.1.10). Catalysed by thiazole synthase: CVE23_01250.
(5) 2-[(2R,5Z)-2-Carboxy-4-methylthiazol-5(2H)-ylidene]ethyl phosphate => 2-(2-Carboxy-4-methylthiazol-5-yl)ethyl phosphate. Reaction R09977. No gene is listed for this step.
(6) New starting compound: Aminoimidazole ribotide => 4-Amino-2-methyl-5-(phosphooxymethyl)pyrimidine. Aminoimidazole ribotide + S-Adenosyl-L-methionine <=> 4-Amino-2-methyl-5-(phosphooxymethyl)pyrimidine + 5'-Deoxyadenosine + L-Methionine + Formate + CO (R03472, EC 4.1.99.17). Catalysed by phosphomethylpyrimidine synthase: CVE23_01270.
(7) 4-Amino-2-methyl-5-(phosphooxymethyl)pyrimidine => 4-Amino-5-hydroxymethyl-2-methylpyrimidine diphosphate. ATP + 4-Amino-2-methyl-5-(phosphooxymethyl)pyrimidine <=> ADP + 4-Amino-5-hydroxymethyl-2-methylpyrimidine diphosphate (R04509, EC 2.7.4.7). Catalysed by hydroxymethylpyrimidine/phosphomethylpyrimidine kinase: thiD (CVE23_16100).
(8) 4-Amino-5-hydroxymethyl-2-methylpyrimidine diphosphate + 2-(2-Carboxy-4-methylthiazol-5-yl)ethyl phosphate => Thiamin monophosphate. 4-Amino-5-hydroxymethyl-2-methylpyrimidine diphosphate + 2-(2-Carboxy-4-methylthiazol-5-yl)ethyl phosphate <=> Thiamin monophosphate + Diphosphate + CO2 (R10712, EC 2.5.1.3). Catalysed by thiamine-phosphate pyrophosphorylase: CVE23_01265.
(9) Thiamin monophosphate => Thiamin diphosphate. ATP + Thiamin monophosphate <=> ADP + Thiamin diphosphate (R00617, EC 2.7.4.16). Catalysed by thiamine-monophosphate kinase: CVE23_05885.

[Siroheme biosynthesis, glutamyl-tRNA => siroheme (module M00846, complete in this genome)]
(1) L-Glutamyl-tRNA(Glu) => (S)-4-Amino-5-oxopentanoate. Reaction R04109 (CVE23_11520), as in step 2 of module M00121.
(2) (S)-4-Amino-5-oxopentanoate => 5-Aminolevulinate. Reaction R02272 (hemL), as in step 3 of module M00121.
(3) 5-Aminolevulinate => Porphobilinogen. Reaction R00036 (CVE23_01020), as in step 4 of module M00121.
(4) Porphobilinogen => Hydroxymethylbilane. Reaction R00084 (CVE23_20895), as in step 5 of module M00121.
(5) Hydroxymethylbilane => Uroporphyrinogen III. Reaction R03165 (CVE23_20900), as in step 6 of module M00121.
(6) Uroporphyrinogen III => Precorrin 2. 2 S-Adenosyl-L-methionine + Uroporphyrinogen III <=> 2 S-Adenosyl-L-homocysteine + Precorrin 2 (R03194, EC 2.1.1.107). Catalysed by uroporphyrin-III C-methyltransferase / precorrin-2 dehydrogenase / sirohydrochlorin ferrochelatase: cobA (CVE23_17680); uroporphyrin-III C-methyltransferase: cobA (CVE23_14505); uroporphyrin-III C-methyltransferase: CVE23_20905.
(7) Precorrin 2 => Sirohydrochlorin. Precorrin 2 + NAD+ <=> Sirohydrochlorin + NADH + H+ (R03947, EC 1.3.1.76). Catalysed by uroporphyrin-III C-methyltransferase / precorrin-2 dehydrogenase / sirohydrochlorin ferrochelatase: cobA.
(8) Sirohydrochlorin => Siroheme. Siroheme + 2 H+ <=> Fe2+ + Sirohydrochlorin (R02864, EC 4.99.1.4). Catalysed by uroporphyrin-III C-methyltransferase / precorrin-2 dehydrogenase / sirohydrochlorin ferrochelatase: cobA.

[Ubiquinone biosynthesis, O2-independent, prokaryotes, chorismate (+ polyprenyl-PP) => ubiquinol (module M00989, complete in this genome)]
(1) Chorismate <=> 4-Hydroxybenzoate. Reaction R01302 (CVE23_03270), as in step 1 of module M00117.
(2) 4-Hydroxybenzoate + all-trans-Polyprenyl diphosphate => 4-Hydroxy-3-polyprenylbenzoate. Reaction R05000 (ubiA), as in step 2 of module M00117.
(3) 4-Hydroxy-3-polyprenylbenzoate => 2-Polyprenylphenol. Reaction R04985 (CVE23_01030, CVE23_14855), as in step 3 of module M00117.
(4) 2-Polyprenylphenol => 2-Polyprenyl-6-hydroxyphenol. 2-Polyprenylphenol + Prephenate + Acceptor <=> 2-Polyprenyl-6-hydroxyphenol + Phenylpyruvate + CO2 + Reduced acceptor (R13439, EC 1.97.1.15). Catalysed by 2-(all-trans-polyprenyl)phenol 6-hydroxylase (prephenate) UbiU: CVE23_03650; 2-(all-trans-polyprenyl)phenol 6-hydroxylase (prephenate) UbiV: CVE23_03645.
(5) 2-Polyprenyl-6-hydroxyphenol => 2-Polyprenyl-6-methoxyphenol. Reaction R08769 (CVE23_06260), as in step 5 of module M00117.
(6) 2-Polyprenyl-6-methoxyphenol => 2-Methoxy-6-all-trans-polyprenyl-1,4-benzoquinol. 2-Polyprenyl-6-methoxyphenol + Prephenate + Acceptor <=> 2-Methoxy-6-all-trans-polyprenyl-1,4-benzoquinol + Phenylpyruvate + CO2 + Reduced acceptor (R13440, EC 1.97.1.15). Catalysed by 2-(all-trans-polyprenyl)phenol 6-hydroxylase (prephenate) UbiU: CVE23_03650; 2-(all-trans-polyprenyl)phenol 6-hydroxylase (prephenate) UbiV: CVE23_03645.
(7) 2-Methoxy-6-all-trans-polyprenyl-1,4-benzoquinol => 5-Methoxy-2-methyl-3-(all-trans-polyprenyl)benzene-1,4-diol. Reaction R09737 (CVE23_00985), as in step 7 of module M00117.
